A KEGG organism pathway
Organism: Enterobacter ludwigii EN-119 (Prokaryotes > Bacteria > Enterobacteria > Enterobacter)
Genes are placed on KEGG's reference pathway by orthology. The organism may not use every step.

[Reaction sequence 1 (genes listed for only part of it)]
1) L-Glutamate => 4-Aminobutanoate. Reaction R00261. No gene is listed for this step.
2) 4-Aminobutanoate <=> Succinate semialdehyde. 4-Aminobutanoate + 2-Oxoglutarate <=> Succinate semialdehyde + L-Glutamate (R01648, EC 2.6.1.19). Catalysed by 4-aminobutyrate aminotransferase: BH714_14005.
3) Succinate semialdehyde => Succinate. Succinate semialdehyde + NAD+ + H2O <=> Succinate + NADH + H+ (R00713, EC 1.2.1.16, 1.2.1.24). Catalysed by succinate-semialdehyde dehydrogenase / glutarate-semialdehyde dehydrogenase: BH714_17580, gabD (BH714_19590); succinate-semialdehyde dehydrogenase: BH714_07150. Alternatively: Succinate semialdehyde + NADP+ + H2O <=> Succinate + NADPH + H+ (R00714, EC 1.2.1.16, 1.2.1.79). Catalysed by succinate-semialdehyde dehydrogenase / glutarate-semialdehyde dehydrogenase: BH714_17580, gabD; succinate-semialdehyde dehydrogenase: BH714_07150.

[Further reactions]
* Acetyl-CoA <=> Acetoacetyl-CoA. 2 Acetyl-CoA <=> CoA + Acetoacetyl-CoA (R00238, EC 2.3.1.9). Catalysed by acetyl-CoA C-acetyltransferase: BH714_05455, BH714_21480.
* Acetoacetate <=> (R)-3-Hydroxybutanoate. (R)-3-Hydroxybutanoate + NAD+ <=> Acetoacetate + NADH + H+ (R01361, EC 1.1.1.30). Catalysed by 3-hydroxybutyrate dehydrogenase: BH714_05445.
* Acetoacetate <=> Acetoacetyl-CoA. Succinyl-CoA + Acetoacetate <=> Succinate + Acetoacetyl-CoA (R00410, EC 2.8.3.5). Catalysed by 3-oxoacid CoA-transferase subunit A: BH714_05465; 3-oxoacid CoA-transferase subunit B: BH714_05460.
* Succinate <=> Fumarate. Quinone + Succinate <=> Hydroquinone + Fumarate (R02164, EC 1.3.5.1). Catalysed by succinate dehydrogenase flavoprotein subunit: BH714_02480; succinate dehydrogenase iron-sulfur subunit: BH714_02485; succinate dehydrogenase cytochrome b subunit: sdhC (BH714_02470); succinate dehydrogenase membrane anchor subunit: BH714_02475; succinate dehydrogenase iron-sulfur subunit: BH714_16455; succinate dehydrogenase subunit C: BH714_16450; succinate dehydrogenase subunit D: BH714_16445.
* Pyruvate => Acetyl-CoA. Acetyl-CoA + Formate <=> CoA + Pyruvate (R00212, EC 2.3.1.54). Catalysed by formate C-acetyltransferase: BH714_03530, BH714_20170.
* Pyruvate => (S)-2-Acetolactate. (S)-2-Acetolactate + CO2 <=> 2 Pyruvate (R00226, EC 2.2.1.6). Catalysed by acetolactate synthase I/II/III large subunit: BH714_01860, BH714_15355, BH714_18310, BH714_21150, BH714_22965; acetolactate synthase I/III small subunit: BH714_15360, BH714_18315; acetolactate synthase II small subunit: BH714_22970.
* (S)-2-Acetolactate => (R)-Acetoin. (S)-2-Acetolactate <=> (R)-Acetoin + CO2 (R02948, EC 4.1.1.5). Catalysed by acetolactate decarboxylase: BH714_01855.
* (R)-Acetoin <=> (R,R)-Butane-2,3-diol. (R,R)-Butane-2,3-diol + NAD+ <=> (R)-Acetoin + NADH + H+ (R02946, EC 1.1.1.4). Catalysed by meso-butanediol dehydrogenase / (S,S)-butanediol dehydrogenase / diacetyl reductase: BH714_01865.
* Diacetyl => (R)-Acetoin. (R)-Acetoin + NAD+ <=> Diacetyl + NADH + H+ (R02855, EC 1.1.1.303). Catalysed by meso-butanediol dehydrogenase / (S,S)-butanediol dehydrogenase / diacetyl reductase: BH714_01865.
* Diacetyl => (S)-Acetoin. Diacetyl + NADH + H+ <=> (S)-Acetoin + NAD+ (R09078, EC 1.1.1.304). Catalysed by meso-butanediol dehydrogenase / (S,S)-butanediol dehydrogenase / diacetyl reductase: BH714_01865.
* (S)-Acetoin <=> (S,S)-Butane-2,3-diol. (S,S)-Butane-2,3-diol + NAD+ <=> (S)-Acetoin + NADH + H+ (R03707, EC 1.1.1.76). Catalysed by meso-butanediol dehydrogenase / (S,S)-butanediol dehydrogenase / diacetyl reductase: BH714_01865.
* Pyruvate => Acetyl-CoA. 2 Reduced ferredoxin + Acetyl-CoA + CO2 + 2 H+ <=> 2 Oxidized ferredoxin + Pyruvate + CoA (R01196, EC 1.2.7.1). Catalysed by pyruvate-ferredoxin/flavodoxin oxidoreductase: BH714_08015.
* Butanal => Butanoyl-CoA. Butanal + CoA + NAD+ <=> Butanoyl-CoA + NADH + H+ (R01172, EC 1.2.1.10). Catalysed by acetaldehyde dehydrogenase / alcohol dehydrogenase: BH714_08780.
* Crotonoyl-CoA <=> (S)-3-Hydroxybutanoyl-CoA. (S)-3-Hydroxybutanoyl-CoA <=> Crotonoyl-CoA + H2O (R03026, EC 4.2.1.17). Catalysed by enoyl-CoA hydratase: BH714_06545; 3-hydroxyacyl-CoA dehydrogenase / enoyl-CoA hydratase / 3-hydroxybutyryl-CoA epimerase: BH714_12100; 3-hydroxyacyl-CoA dehydrogenase / enoyl-CoA hydratase / 3-hydroxybutyryl-CoA epimerase / enoyl-CoA isomerase: BH714_23300.
* (S)-3-Hydroxybutanoyl-CoA <=> Acetoacetyl-CoA. (S)-3-Hydroxybutanoyl-CoA + NAD+ <=> Acetoacetyl-CoA + NADH + H+ (R01975, EC 1.1.1.35). Catalysed by 3-hydroxyacyl-CoA dehydrogenase / enoyl-CoA hydratase / 3-hydroxybutyryl-CoA epimerase: BH714_12100; 3-hydroxyacyl-CoA dehydrogenase / enoyl-CoA hydratase / 3-hydroxybutyryl-CoA epimerase / enoyl-CoA isomerase: BH714_23300.
* (S)-3-Hydroxybutanoyl-CoA <=> Acetoacetyl-CoA. (S)-3-Hydroxybutanoyl-CoA + NADP+ <=> Acetoacetyl-CoA + NADPH + H+ (R01976, EC 1.1.1.157). Catalysed by 3-hydroxybutyryl-CoA dehydrogenase: BH714_06555.
* (S)-3-Hydroxybutanoyl-CoA <=> (R)-3-Hydroxybutanoyl-CoA (R03276, EC 5.1.2.3). Catalysed by 3-hydroxyacyl-CoA dehydrogenase / enoyl-CoA hydratase / 3-hydroxybutyryl-CoA epimerase: BH714_12100; 3-hydroxyacyl-CoA dehydrogenase / enoyl-CoA hydratase / 3-hydroxybutyryl-CoA epimerase / enoyl-CoA isomerase: BH714_23300.
* 4-Hydroxybutanoic acid <=> Succinate semialdehyde. 4-Hydroxybutanoic acid + NAD+ <=> Succinate semialdehyde + NADH + H+ (R01644, EC 1.1.1.61). Catalysed by 4-hydroxybutyrate dehydrogenase / sulfolactaldehyde 3-reductase: BH714_14860.
* meso-2,3-Butanediol <=> (R)-Acetoin. meso-2,3-Butanediol + NAD+ <=> (R)-Acetoin + NADH + H+ (R10505, EC 1.1.1.-). Catalysed by meso-butanediol dehydrogenase / (S,S)-butanediol dehydrogenase / diacetyl reductase: BH714_01865.

Name of this pathway: Butanoate metabolism - Enterobacter ludwigii EN-119
KEGG pathway elg00650
Class: Metabolism > Carbohydrate metabolism
